AGORA2 Bacillus cereus F: Fructose and mannose metabolism
Organism: Bacillus cereus F
18 reactions and 30 genes.

reaction | equation | compartment | EC | gene rule | PMID
ETLPT: ATP:erythritol 4-phosphotransferase | ATP + Erythritol ⇌ ADP + D-Erythritol 4-phosphate | cytosol | - | MW1_RS05145 or WP_000759987.1 | -
FBA2: D-Fructose 1-Phosphate D-Glyceraldehyde-3-Phosphate-Lyase | D-Fructose 1-phosphate ⇌ Dihydroxyacetone phosphate + D-Glyceraldehyde | cytosol | 4.1.2.13 | MW1_RS26800 | -
RMPA: Rhamnulose-1-phosphate aldolase | L-Rhamnulose 1-phosphate ⇌ Dihydroxyacetone phosphate + (S)-lactaldehyde | cytosol | 4.1.2.19 | MW1_RS15210 and MW1_RS15210 | -
TRIOK: Triokinase | ATP + D-Glyceraldehyde → ADP + Glyceraldehyde 3-phosphate + H+ | cytosol | 2.7.1.28 | MW1_RS00790 or MW1_RS11260 or MW1_RS01730 or MW1_RS01520 or MW1_RS07165 or WP_016716251.1 | -
FBP26: Fructose-2, 6-Bisphosphate 2-Phosphatase | beta-D-fructofuranose 2,6-bisphosphate(4-) + H2O → D-Fructose 6-phosphate + phosphate | cytosol | 3.1.3.46 | MW1_RS20310 | -
ADP1P: ADP:D-fructose-6-phosphate 1-phosphotransferase | ADP + D-Fructose 6-phosphate ⇌ AMP + D-Fructose 1,6-bisphosphate + H+ | cytosol | - | MW1_RS03260 or WP_016716469.1 | -
ITPF6PT: ITP:D-fructose-6-phosphate 1-phosphotransferase | D-Fructose 6-phosphate + ITP(3-) ⇌ D-Fructose 1,6-bisphosphate + H+ + IDP(3-) | cytosol | - | MW1_RS00045 or WP_000148224.1 or MW1_RS00050 | -
MAN6PI: Mannose-6-Phosphate Isomerase | D-Mannose 6-phosphate ⇌ D-Fructose 6-phosphate | cytosol | 5.3.1.8 | MW1_RS14410 | -
r0191: UTP:D-Fructose-6-Phosphate 1-Phosphotransferase | D-Fructose 6-phosphate + UTP → D-Fructose 1,6-bisphosphate + H+ + UDP | cytosol | - | MW1_RS00045 or MW1_RS00050 or WP_000148224.1 | -
FCI: L-fucose isomerase | L-fucose ⇌ L-fuculose | cytosol | 5.3.1.25 | WP_016717932.1 or MW1_RS15215 | -
FK: Fucokinase | ATP + L-fucose → ADP + L-Fucose 1-phosphate + H+ | cytosol | 2.7.1.52 | WP_016718269.1 or MW1_RS17985 | -
MAN1PT: mannose-1-phosphate guanylyltransferase | GTP + H+ + D-Mannose 1-phosphate → GDP-alpha-D-mannose(2-) + Diphosphate | cytosol | 2.7.7.13 | MW1_RS21125 or MW1_RS21125 | -
PMANM: Phosphomannomutase | D-Mannose 1-phosphate ⇌ D-Mannose 6-phosphate | cytosol | 5.4.2.8 | MW1_RS21125 | -
RMK: rhamnulokinase | ATP + L-Rhamnulose → ADP + H+ + L-Rhamnulose 1-phosphate | cytosol | 2.7.1.5 | MW1_RS15220 or WP_016717933.1 | -
SCALDOR: salicylaldehyde:NAD+ oxidoreductase | H2O + NAD+ + Salicylaldehyde ⇌ 2 H+ + NADH + Salicylic acid, o-Hydroxybenzoic acid | cytosol | - | WP_000414848.1 or MW1_RS18370 or MW1_RS12050 or WP_016717484.1 | -
XYLI2: xylose isomerase | D-glucose ⇌ D-Fructose | cytosol | 5.3.1.5 | WP_000103652.1 or MW1_RS24540 | -
HEX7: Hexokinase (D-Fructose:ATP) | ATP + D-Fructose → ADP + D-Fructose 6-phosphate + H+ | cytosol | 2.7.1.1, 2.7.1.4 | - | -
r0612: UTP:D-Tagatose 6-phosphate 1-phosphotransferase | D-Tagatose 6-phosphate + UTP ⇌ H+ + D-Tagatose 1,6-biphosphate + UDP | cytosol | - | MW1_RS00050 or WP_000148224.1 or MW1_RS00045 | -

Genes: MW1_RS03260, WP_016716469.1, MW1_RS05145, WP_000759987.1, MW1_RS26800, MW1_RS20310, WP_016717932.1, MW1_RS15215, WP_016718269.1, MW1_RS17985, MW1_RS00045, WP_000148224.1, MW1_RS00050, MW1_RS21125, MW1_RS14410, MW1_RS15220, WP_016717933.1, MW1_RS15210, WP_000414848.1, MW1_RS18370, MW1_RS12050, WP_016717484.1, MW1_RS00790, MW1_RS11260, MW1_RS01730, MW1_RS01520, MW1_RS07165, WP_016716251.1, WP_000103652.1, MW1_RS24540